Cofactor and Prosthetic Group Biosynthesis in Deinococcus radiodurans R1 = ATCC 13939 = DSM 20539
Subsystem of KBase model GCF_000008565.1, a genome-scale metabolic model of Deinococcus radiodurans R1 = ATCC 13939 = DSM 20539. It holds 3 reactions and 7 genes.
The model file names no subsystems; reactions are grouped by the subsystem or pathway that their identifiers have in BiGG, VMH, KEGG or MetaCyc, so a group may be only a fragment of its pathway.

reaction | equation | compartment | EC | gene rule | PMID
rxn05293_c0: 2C-methyl-D-erythritol 2,4 cyclodiphosphate dehydratase | NADH + H+ + 2-C-methyl-D-erythritol2-4-cyclodiphosphate -> H2O + NAD + 1-Hydroxy-2-methyl-2-butenyl 4-diphosphate | cytosol | - | DR_0386 | -
rxn09310_c0: thiazole phosphate synthesis | ATP + L-Tyrosine + L-Cysteine + 1-deoxy-D-xylulose5-phosphate -> H2O + CO2 + PPi + AMP + L-Alanine + 2 H+ + 4-Methyl-5--2-phosphoethyl-thiazole + 4-Hydroxy-benzylalcohol | cytosol | - | DR_A0173 and DR_A0172 and DR_0151 and DR_2269 and DR_0028 and DR_0215 | -
rxn10094_c0: S-adenosylmethione:2-demethylmenaquinone methyltransferase | S-Adenosyl-L-methionine + 2-Demethylmenaquinone 8 -> S-Adenosyl-homocysteine + H+ + Menaquinone 8 | cytosol | - | - | -